# Biosynthesis of secondary metabolites - Martelella lutilitoris (part 1 of 2)
KEGG pathway mlut01110
Organism: Martelella lutilitoris (Prokaryotes > Bacteria > Alphaproteobacteria > Martelella)
The steps and any description are KEGG's general ones. This genome's genes are matched to them by orthology.
Class: Pathway map

Valine/isoleucine biosynthesis, pyruvate => valine / 2-oxobutanoate => isoleucine (module M00019, complete in this genome):
1) Pyruvate <=> (S)-2-Acetolactate. (S)-2-Acetolactate + CO2 <=> 2 Pyruvate (R00226, EC 2.2.1.6). Catalysed by acetolactate synthase I/II/III large subunit: JET14_01515, JET14_02210, JET14_11165, JET14_17125; acetolactate synthase I/III small subunit: ilvN (JET14_11160).
2) (S)-2-Acetolactate <=> 3-Hydroxy-3-methyl-2-oxobutanoic acid (R05071, EC 1.1.1.86). Catalysed by ketol-acid reductoisomerase: ilvC (JET14_08875).
3) 3-Hydroxy-3-methyl-2-oxobutanoic acid <=> (R)-2,3-Dihydroxy-3-methylbutanoate. (R)-2,3-Dihydroxy-3-methylbutanoate + NADP+ <=> 3-Hydroxy-3-methyl-2-oxobutanoic acid + NADPH + H+ (R04440, EC 1.1.1.86). Catalysed by ketol-acid reductoisomerase: ilvC.
- Alternative to steps 2-3: (S)-2-Acetolactate => (R)-2,3-Dihydroxy-3-methylbutanoate. (R)-2,3-Dihydroxy-3-methylbutanoate + NADP+ <=> (S)-2-Acetolactate + NADPH + H+ (R04439, EC 1.1.1.86). Catalysed by ketol-acid reductoisomerase: ilvC.
4) (R)-2,3-Dihydroxy-3-methylbutanoate <=> 3-Methyl-2-oxobutanoic acid. (R)-2,3-Dihydroxy-3-methylbutanoate <=> 3-Methyl-2-oxobutanoic acid + H2O (R04441, EC 4.2.1.9). Catalysed by dihydroxy-acid dehydratase: ilvD (JET14_14000).
5) 3-Methyl-2-oxobutanoic acid <=> L-Valine. L-Valine + 2-Oxoglutarate <=> 3-Methyl-2-oxobutanoic acid + L-Glutamate (R01214, EC 2.6.1.42). Catalysed by branched-chain amino acid aminotransferase: JET14_14640, JET14_15415.
6) New starting compound: 2-Oxobutanoate <=> (S)-2-Aceto-2-hydroxybutanoate. Pyruvate + 2-Oxobutanoate <=> (S)-2-Aceto-2-hydroxybutanoate + CO2 (R08648, EC 2.2.1.6). Catalysed by acetolactate synthase I/II/III large subunit: JET14_01515, JET14_02210, JET14_11165, JET14_17125; acetolactate synthase I/III small subunit: ilvN.
7) (S)-2-Aceto-2-hydroxybutanoate <=> (R)-3-Hydroxy-3-methyl-2-oxopentanoate (R05069, EC 1.1.1.86). Catalysed by ketol-acid reductoisomerase: ilvC.
8) (R)-3-Hydroxy-3-methyl-2-oxopentanoate <=> (R)-2,3-Dihydroxy-3-methylpentanoate. (R)-2,3-Dihydroxy-3-methylpentanoate + NADP+ <=> (R)-3-Hydroxy-3-methyl-2-oxopentanoate + NADPH + H+ (R05068, EC 1.1.1.86). Catalysed by ketol-acid reductoisomerase: ilvC.
9) (R)-2,3-Dihydroxy-3-methylpentanoate <=> (S)-3-Methyl-2-oxopentanoic acid. (R)-2,3-Dihydroxy-3-methylpentanoate <=> (S)-3-Methyl-2-oxopentanoic acid + H2O (R05070, EC 4.2.1.9). Catalysed by dihydroxy-acid dehydratase: ilvD.
10) (S)-3-Methyl-2-oxopentanoic acid <=> L-Isoleucine. L-Isoleucine + 2-Oxoglutarate <=> (S)-3-Methyl-2-oxopentanoic acid + L-Glutamate (R02199, EC 2.6.1.42). Catalysed by branched-chain amino acid aminotransferase: JET14_14640, JET14_15415.

Histidine biosynthesis, PRPP => histidine (module M00026, complete in this genome):
1) 5-Phospho-alpha-D-ribose 1-diphosphate <=> 1-(5-Phospho-D-ribosyl)-ATP. 1-(5-Phospho-D-ribosyl)-ATP + Diphosphate <=> ATP + 5-Phospho-alpha-D-ribose 1-diphosphate (R01071, EC 2.4.2.17). Catalysed by ATP phosphoribosyltransferase: JET14_14075; ATP phosphoribosyltransferase regulatory subunit: JET14_14080.
2) 1-(5-Phospho-D-ribosyl)-ATP <=> Phosphoribosyl-AMP. 1-(5-Phospho-D-ribosyl)-ATP + H2O <=> Phosphoribosyl-AMP + Diphosphate (R04035, EC 3.6.1.31). Catalysed by phosphoribosyl-ATP pyrophosphohydrolase: JET14_20505.
3) Phosphoribosyl-AMP <=> 5-(5-Phospho-D-ribosylaminoformimino)-1-(5-phosphoribosyl)-imidazole-4-carboxamide. Phosphoribosyl-AMP + H2O <=> 5-(5-Phospho-D-ribosylaminoformimino)-1-(5-phosphoribosyl)-imidazole-4-carboxamide (R04037, EC 3.5.4.19). Catalysed by phosphoribosyl-AMP cyclohydrolase: hisI (JET14_14835).
4) 5-(5-Phospho-D-ribosylaminoformimino)-1-(5-phosphoribosyl)-imidazole-4-carboxamide <=> N-(5'-Phospho-D-1'-ribulosylformimino)-5-amino-1-(5''-phospho-D-ribosyl)-4-imidazolecarboxamide (R04640, EC 5.3.1.16). Catalysed by phosphoribosylformimino-5-aminoimidazole carboxamide ribotide isomerase: hisA (JET14_20515).
5) N-(5'-Phospho-D-1'-ribulosylformimino)-5-amino-1-(5''-phospho-D-ribosyl)-4-imidazolecarboxamide <=> D-erythro-1-(Imidazol-4-yl)glycerol 3-phosphate. N-(5'-Phospho-D-1'-ribulosylformimino)-5-amino-1-(5''-phospho-D-ribosyl)-4-imidazolecarboxamide + L-Glutamine <=> D-erythro-1-(Imidazol-4-yl)glycerol 3-phosphate + 1-(5'-Phosphoribosyl)-5-amino-4-imidazolecarboxamide + L-Glutamate (R04558, EC 4.3.2.10). Catalysed by imidazole glycerol-phosphate synthase subunit HisF: hisF (JET14_20510); imidazole glycerol-phosphate synthase subunit HisH: hisH (JET14_20530).
6) D-erythro-1-(Imidazol-4-yl)glycerol 3-phosphate <=> 3-(Imidazol-4-yl)-2-oxopropyl phosphate. D-erythro-1-(Imidazol-4-yl)glycerol 3-phosphate <=> 3-(Imidazol-4-yl)-2-oxopropyl phosphate + H2O (R03457, EC 4.2.1.19). Catalysed by imidazoleglycerol-phosphate dehydratase: hisB (JET14_20540).
7) 3-(Imidazol-4-yl)-2-oxopropyl phosphate <=> L-Histidinol phosphate. L-Histidinol phosphate + 2-Oxoglutarate <=> 3-(Imidazol-4-yl)-2-oxopropyl phosphate + L-Glutamate (R03243, EC 2.6.1.9). Catalysed by histidinol-phosphate aminotransferase: JET14_02500, JET14_12705.
8) L-Histidinol phosphate <=> L-Histidinol. L-Histidinol phosphate + H2O <=> L-Histidinol + Orthophosphate (R03013, EC 3.1.3.15). Catalysed by histidinol-phosphatase: hisN (JET14_03970).
9) L-Histidinol <=> L-Histidinal. L-Histidinol + NAD+ <=> L-Histidinal + NADH + H+ (R03012, EC 1.1.1.23). Catalysed by histidinol dehydrogenase: hisD (JET14_02320).
10) L-Histidinal <=> L-Histidine. L-Histidinal + H2O + NAD+ <=> L-Histidine + NADH + H+ (R01163, EC 1.1.1.23). Catalysed by histidinol dehydrogenase: hisD.

Shikimate pathway, phosphoenolpyruvate + erythrose-4P => chorismate (module M00022, complete in this genome):
1) Phosphoenolpyruvate + D-Erythrose 4-phosphate <=> 2-Dehydro-3-deoxy-D-arabino-heptonate 7-phosphate. Phosphoenolpyruvate + D-Erythrose 4-phosphate + H2O <=> 2-Dehydro-3-deoxy-D-arabino-heptonate 7-phosphate + Orthophosphate (R01826, EC 2.5.1.54). Catalysed by 3-deoxy-7-phosphoheptulonate synthase: JET14_11705.
2) 2-Dehydro-3-deoxy-D-arabino-heptonate 7-phosphate <=> 3-Dehydroquinate. 2-Dehydro-3-deoxy-D-arabino-heptonate 7-phosphate <=> 3-Dehydroquinate + Orthophosphate (R03083, EC 4.2.3.4). Catalysed by 3-dehydroquinate synthase: JET14_02590.
3) 3-Dehydroquinate <=> 3-Dehydroshikimate. 3-Dehydroquinate <=> 3-Dehydroshikimate + H2O (R03084, EC 4.2.1.10). Catalysed by 3-dehydroquinate dehydratase II: aroQ (JET14_06615).
4) 3-Dehydroshikimate <=> Shikimate. Shikimate + NADP+ <=> 3-Dehydroshikimate + NADPH + H+ (R02413, EC 1.1.1.25). Catalysed by shikimate dehydrogenase: JET14_00220.
5) Shikimate <=> Shikimate 3-phosphate. ATP + Shikimate <=> ADP + Shikimate 3-phosphate (R02412, EC 2.7.1.71). Catalysed by shikimate kinase: JET14_02595.
6) Shikimate 3-phosphate <=> 5-O-(1-Carboxyvinyl)-3-phosphoshikimate. Phosphoenolpyruvate + Shikimate 3-phosphate <=> Orthophosphate + 5-O-(1-Carboxyvinyl)-3-phosphoshikimate (R03460, EC 2.5.1.19). Catalysed by 3-phosphoshikimate 1-carboxyvinyltransferase: aroA (JET14_01840).
7) 5-O-(1-Carboxyvinyl)-3-phosphoshikimate <=> Chorismate. 5-O-(1-Carboxyvinyl)-3-phosphoshikimate <=> Chorismate + Orthophosphate (R01714, EC 4.2.3.5). Catalysed by chorismate synthase: aroC (JET14_06310).

Tryptophan biosynthesis, chorismate => tryptophan (module M00023, complete in this genome):
1) Chorismate <=> Anthranilate. Chorismate + Ammonia <=> Anthranilate + Pyruvate + H2O (R00985, EC 4.1.3.27). Catalysed by anthranilate synthase: JET14_03140. Alternatively: Chorismate + L-Glutamine <=> Anthranilate + Pyruvate + L-Glutamate (R00986, EC 4.1.3.27). Catalysed by anthranilate synthase: JET14_03140.
2) Anthranilate <=> N-(5-Phospho-D-ribosyl)anthranilate. N-(5-Phospho-D-ribosyl)anthranilate + Diphosphate <=> Anthranilate + 5-Phospho-alpha-D-ribose 1-diphosphate (R01073, EC 2.4.2.18). Catalysed by anthranilate phosphoribosyltransferase: trpD (JET14_09880).
3) N-(5-Phospho-D-ribosyl)anthranilate <=> 1-(2-Carboxyphenylamino)-1-deoxy-D-ribulose 5-phosphate (R03509, EC 5.3.1.24). Catalysed by phosphoribosylanthranilate isomerase: JET14_00135.
4) 1-(2-Carboxyphenylamino)-1-deoxy-D-ribulose 5-phosphate <=> Indoleglycerol phosphate. 1-(2-Carboxyphenylamino)-1-deoxy-D-ribulose 5-phosphate <=> Indoleglycerol phosphate + CO2 + H2O (R03508, EC 4.1.1.48). Catalysed by indole-3-glycerol phosphate synthase: trpC (JET14_09885).
5) Indoleglycerol phosphate <=> L-Tryptophan. L-Serine + Indoleglycerol phosphate <=> L-Tryptophan + D-Glyceraldehyde 3-phosphate + H2O (R02722, EC 4.2.1.20). Catalysed by tryptophan synthase alpha chain: JET14_00150; tryptophan synthase beta chain: trpB (JET14_00140).

Glyoxylate cycle (module M00012, complete in this genome):
1) Acetyl-CoA + Oxaloacetate <=> Citrate. Citrate + CoA <=> Acetyl-CoA + H2O + Oxaloacetate (R00351, EC 2.3.3.1, 2.3.3.5). Catalysed by citrate synthase: gltA (JET14_09530), JET14_15905; 2-methylcitrate synthase: prpC (JET14_01795).
2) Citrate <=> cis-Aconitate. Citrate <=> cis-Aconitate + H2O (R01325, EC 4.2.1.3). Catalysed by aconitate hydratase: acnA (JET14_18145); aconitate hydratase 2 / 2-methylisocitrate dehydratase: JET14_18355.
3) cis-Aconitate <=> Isocitrate. Isocitrate <=> cis-Aconitate + H2O (R01900, EC 4.2.1.3). Catalysed by aconitate hydratase: acnA; aconitate hydratase 2 / 2-methylisocitrate dehydratase: JET14_18355.
4) Isocitrate <=> Glyoxylate. Isocitrate <=> Succinate + Glyoxylate (R00479, EC 4.1.3.1). Catalysed by isocitrate/methylisocitrate lyase: aceA (JET14_08920).
5) Acetyl-CoA + Glyoxylate <=> (S)-Malate. (S)-Malate + CoA <=> Acetyl-CoA + H2O + Glyoxylate (R00472, EC 2.3.3.9). Catalysed by malate synthase: JET14_01165.
6) (S)-Malate <=> Oxaloacetate. (S)-Malate + NAD+ <=> Oxaloacetate + NADH + H+ (R00342, EC 1.1.1.37). Catalysed by malate dehydrogenase: mdh (JET14_05170).

Threonine biosynthesis, aspartate => homoserine => threonine (module M00018, complete in this genome):
1) L-Aspartate <=> 4-Phospho-L-aspartate. ATP + L-Aspartate <=> ADP + 4-Phospho-L-aspartate (R00480, EC 2.7.2.4). Catalysed by aspartate kinase: JET14_01340, JET14_19880.
2) 4-Phospho-L-aspartate <=> L-Aspartate 4-semialdehyde. L-Aspartate 4-semialdehyde + Orthophosphate + NADP+ <=> 4-Phospho-L-aspartate + NADPH + H+ (R02291, EC 1.2.1.11). Catalysed by aspartate-semialdehyde dehydrogenase: JET14_01995.
3) L-Aspartate 4-semialdehyde <=> L-Homoserine. L-Homoserine + NAD+ <=> L-Aspartate 4-semialdehyde + NADH + H+ (R01773, EC 1.1.1.3). Catalysed by homoserine dehydrogenase: JET14_12295. Alternatively: L-Homoserine + NADP+ <=> L-Aspartate 4-semialdehyde + NADPH + H+ (R01775, EC 1.1.1.3). Catalysed by homoserine dehydrogenase: JET14_12295.
4) L-Homoserine <=> O-Phospho-L-homoserine. ATP + L-Homoserine <=> ADP + O-Phospho-L-homoserine (R01771, EC 2.7.1.39). Catalysed by homoserine kinase type II: JET14_06400.
5) O-Phospho-L-homoserine <=> L-Threonine. O-Phospho-L-homoserine + H2O <=> L-Threonine + Orthophosphate (R01466, EC 4.2.3.1). Catalysed by threonine synthase: JET14_06455.

Leucine biosynthesis, 2-oxoisovalerate => 2-oxoisocaproate (module M00432, complete in this genome):
1) 3-Methyl-2-oxobutanoic acid + Acetyl-CoA <=> alpha-Isopropylmalate. alpha-Isopropylmalate + CoA <=> Acetyl-CoA + 3-Methyl-2-oxobutanoic acid + H2O (R01213, EC 2.3.3.13). Catalysed by 2-isopropylmalate synthase: leuA (JET14_03165), JET14_11090.
2) alpha-Isopropylmalate <=> (2R,3S)-3-Isopropylmalate. alpha-Isopropylmalate <=> 2-Isopropylmaleate + H2O (R03968, EC 4.2.1.33). Catalysed by 3-isopropylmalate/(R)-2-methylmalate dehydratase large subunit: leuC (JET14_01485); 3-isopropylmalate/(R)-2-methylmalate dehydratase small subunit: leuD (JET14_04535). Then: (2R,3S)-3-Isopropylmalate <=> 2-Isopropylmaleate + H2O (R04001, EC 4.2.1.33). Catalysed by 3-isopropylmalate/(R)-2-methylmalate dehydratase large subunit: leuC; 3-isopropylmalate/(R)-2-methylmalate dehydratase small subunit: leuD.
3) (2R,3S)-3-Isopropylmalate => 4-Methyl-2-oxopentanoate. (2R,3S)-3-Isopropylmalate + NAD+ <=> (2S)-2-Isopropyl-3-oxosuccinate + NADH + H+ (R04426, EC 1.1.1.85). Catalysed by 3-isopropylmalate dehydrogenase: leuB (JET14_04565). Then: 4-Methyl-2-oxopentanoate + CO2 <=> (2S)-2-Isopropyl-3-oxosuccinate (R01652). Non-enzymatic.

dTDP-L-Rha biosynthesis, Glc-1P => dTDP-L-Rha (module M00793, complete in this genome):
1) D-Glucose 1-phosphate <=> dTDP-glucose. dTTP + D-Glucose 1-phosphate <=> Diphosphate + dTDP-glucose (R02328, EC 2.7.7.24). Catalysed by glucose-1-phosphate thymidylyltransferase: rfbA (JET14_19895).
2) dTDP-glucose <=> dTDP-4-oxo-6-deoxy-D-glucose. dTDP-glucose <=> dTDP-4-oxo-6-deoxy-D-glucose + H2O (R06513, EC 4.2.1.46). Catalysed by dTDP-glucose 4,6-dehydratase: rfbB (JET14_19905).
3) dTDP-4-oxo-6-deoxy-D-glucose <=> dTDP-4-dehydro-beta-L-rhamnose (R06514, EC 5.1.3.13). Catalysed by dTDP-4-dehydrorhamnose 3,5-epimerase: rfbC (JET14_19910).
4) dTDP-4-dehydro-beta-L-rhamnose <=> dTDP-L-rhamnose. dTDP-L-rhamnose + NADP+ <=> dTDP-4-dehydro-beta-L-rhamnose + NADPH + H+ (R02777, EC 1.1.1.133). Catalysed by dTDP-4-dehydrorhamnose reductase: rfbD (JET14_19900).

Cysteine biosynthesis, serine => cysteine (module M00021, complete in this genome):
1) L-Serine <=> O-Acetyl-L-serine. L-Serine + Acetyl-CoA <=> O-Acetyl-L-serine + CoA (R00586, EC 2.3.1.30). Catalysed by serine O-acetyltransferase: cysE (JET14_12600).
2) O-Acetyl-L-serine + Hydrogen sulfide <=> L-Cysteine. O-Acetyl-L-serine + Hydrogen sulfide <=> L-Cysteine + Acetate (R00897, EC 2.5.1.47). Catalysed by cysteine synthase: JET14_10880, cysK (JET14_15785).

Riboflavin biosynthesis, plants and bacteria, GTP => riboflavin/FMN/FAD (module M00125, partly present):
1) GTP <=> 2,5-Diamino-6-(5-phospho-D-ribosylamino)pyrimidin-4(3H)-one. GTP + 4 H2O <=> Formate + 2,5-Diamino-6-(5-phospho-D-ribosylamino)pyrimidin-4(3H)-one + 2 Orthophosphate (R00425, EC 3.5.4.25). Catalysed by GTP cyclohydrolase II: ribA (JET14_19820); 3,4-dihydroxy 2-butanone 4-phosphate synthase / GTP cyclohydrolase II: ribB (JET14_02125).
2) 2,5-Diamino-6-(5-phospho-D-ribosylamino)pyrimidin-4(3H)-one <=> 5-Amino-6-(5'-phosphoribosylamino)uracil. 2,5-Diamino-6-(5-phospho-D-ribosylamino)pyrimidin-4(3H)-one + H2O <=> 5-Amino-6-(5'-phosphoribosylamino)uracil + Ammonia (R03459, EC 3.5.4.26). Catalysed by diaminohydroxyphosphoribosylaminopyrimidine deaminase / 5-amino-6-(5-phosphoribosylamino)uracil reductase: ribD (JET14_02120).
3) 5-Amino-6-(5'-phosphoribosylamino)uracil <=> 5-Amino-6-(5'-phospho-D-ribitylamino)uracil. 5-Amino-6-(5'-phospho-D-ribitylamino)uracil + NADP+ <=> 5-Amino-6-(5'-phosphoribosylamino)uracil + NADPH + H+ (R03458, EC 1.1.1.193). Catalysed by diaminohydroxyphosphoribosylaminopyrimidine deaminase / 5-amino-6-(5-phosphoribosylamino)uracil reductase: ribD.
4) 5-Amino-6-(5'-phospho-D-ribitylamino)uracil <=> 5-Amino-6-(1-D-ribitylamino)uracil. Reaction R07280. No gene is listed for this step.
5) New starting compound: D-Ribulose 5-phosphate <=> L-3,4-Dihydroxybutan-2-one 4-phosphate. D-Ribulose 5-phosphate <=> L-3,4-Dihydroxybutan-2-one 4-phosphate + Formate (R07281, EC 4.1.99.12). Catalysed by 3,4-dihydroxy 2-butanone 4-phosphate synthase / GTP cyclohydrolase II: ribB.
6) 5-Amino-6-(1-D-ribitylamino)uracil + L-3,4-Dihydroxybutan-2-one 4-phosphate <=> 6,7-Dimethyl-8-(D-ribityl)lumazine. 5-Amino-6-(1-D-ribitylamino)uracil + L-3,4-Dihydroxybutan-2-one 4-phosphate <=> 6,7-Dimethyl-8-(D-ribityl)lumazine + 2 H2O + Orthophosphate (R04457, EC 2.5.1.78). Catalysed by 6,7-dimethyl-8-ribityllumazine synthase: JET14_02130.
7) 6,7-Dimethyl-8-(D-ribityl)lumazine <=> Riboflavin. 2 6,7-Dimethyl-8-(D-ribityl)lumazine <=> Riboflavin + 5-Amino-6-(1-D-ribitylamino)uracil (R00066, EC 2.5.1.9). Catalysed by riboflavin synthase: JET14_04665.
8) Riboflavin <=> FMN. ATP + Riboflavin <=> ADP + FMN (R00549, EC 2.7.1.26). Catalysed by riboflavin kinase / FMN adenylyltransferase: JET14_14035.
9) FMN <=> FAD. ATP + FMN <=> Diphosphate + FAD (R00161, EC 2.7.7.2). Catalysed by riboflavin kinase / FMN adenylyltransferase: JET14_14035.

Heme biosynthesis, plants and bacteria, glutamate => heme (module M00121, partly present):
1) L-Glutamate <=> L-Glutamyl-tRNA(Glu). tRNA(Glu) + L-Glutamate + ATP <=> L-Glutamyl-tRNA(Glu) + Diphosphate + AMP (R05578, EC 6.1.1.17). Catalysed by glutamyl-tRNA synthetase: JET14_16815.
2) L-Glutamyl-tRNA(Glu) <=> (S)-4-Amino-5-oxopentanoate. Reaction R04109. No gene is listed for this step.
3) (S)-4-Amino-5-oxopentanoate <=> 5-Aminolevulinate. Reaction R02272. No gene is listed for this step.
4) 5-Aminolevulinate <=> Porphobilinogen. 2 5-Aminolevulinate <=> Porphobilinogen + 2 H2O (R00036, EC 4.2.1.24). Catalysed by porphobilinogen synthase: hemB (JET14_05805).
5) Porphobilinogen <=> Hydroxymethylbilane. 4 Porphobilinogen + H2O <=> Hydroxymethylbilane + 4 Ammonia (R00084, EC 2.5.1.61). Catalysed by hydroxymethylbilane synthase: hemC (JET14_05105).
6) Hydroxymethylbilane <=> Uroporphyrinogen III. Hydroxymethylbilane <=> Uroporphyrinogen III + H2O (R03165, EC 4.2.1.75). Catalysed by uroporphyrinogen-III synthase: JET14_05100.
7) Uroporphyrinogen III <=> Coproporphyrinogen III. Uroporphyrinogen III <=> Coproporphyrinogen III + 4 CO2 (R03197, EC 4.1.1.37). Catalysed by uroporphyrinogen decarboxylase: JET14_00235.
8) Coproporphyrinogen III <=> Protoporphyrinogen IX. Coproporphyrinogen III + Oxygen <=> Protoporphyrinogen IX + 2 CO2 + 2 H2O (R03220, EC 1.3.3.3). Catalysed by coproporphyrinogen III oxidase: hemF (JET14_03250). Alternatively: Coproporphyrinogen III + 2 S-Adenosyl-L-methionine <=> Protoporphyrinogen IX + 2 CO2 + 2 L-Methionine + 2 5'-Deoxyadenosine (R06895, EC 1.3.98.3). Catalysed by oxygen-independent coproporphyrinogen III oxidase: hemN (JET14_10695).
9) Protoporphyrinogen IX => Protoporphyrin. Protoporphyrinogen IX + 3 Acceptor <=> Protoporphyrin + 3 Reduced acceptor (R12605, EC 1.3.99.-). Catalysed by protoporphyrinogen IX oxidase: hemJ (JET14_00240).
10) Protoporphyrin <=> Heme. Protoporphyrin + Fe2+ <=> Heme + 2 H+ (R00310, EC 4.98.1.1). Catalysed by protoporphyrin/coproporphyrin ferrochelatase: JET14_04045.

C5 isoprenoid biosynthesis, non-mevalonate pathway (module M00096, partly present):
1) D-Glyceraldehyde 3-phosphate + Pyruvate <=> 1-Deoxy-D-xylulose 5-phosphate. Pyruvate + D-Glyceraldehyde 3-phosphate <=> 1-Deoxy-D-xylulose 5-phosphate + CO2 (R05636, EC 2.2.1.7). Catalysed by 1-deoxy-D-xylulose-5-phosphate synthase: JET14_06270.
2) 1-Deoxy-D-xylulose 5-phosphate <=> 2-C-Methyl-D-erythritol 4-phosphate. 2-C-Methyl-D-erythritol 4-phosphate + NADP+ <=> 1-Deoxy-D-xylulose 5-phosphate + NADPH + H+ (R05688, EC 1.1.1.267). Catalysed by 1-deoxy-D-xylulose-5-phosphate reductoisomerase: JET14_15830.
3) 2-C-Methyl-D-erythritol 4-phosphate <=> 4-(Cytidine 5'-diphospho)-2-C-methyl-D-erythritol. 2-C-Methyl-D-erythritol 4-phosphate + CTP <=> 4-(Cytidine 5'-diphospho)-2-C-methyl-D-erythritol + Diphosphate (R05633, EC 2.7.7.60). Catalysed by 2-C-methyl-D-erythritol 4-phosphate cytidylyltransferase / 2-C-methyl-D-erythritol 2,4-cyclodiphosphate synthase: JET14_09485.
4) 4-(Cytidine 5'-diphospho)-2-C-methyl-D-erythritol <=> 2-Phospho-4-(cytidine 5'-diphospho)-2-C-methyl-D-erythritol. 4-(Cytidine 5'-diphospho)-2-C-methyl-D-erythritol + ATP <=> 2-Phospho-4-(cytidine 5'-diphospho)-2-C-methyl-D-erythritol + ADP (R05634, EC 2.7.1.148). Catalysed by 4-diphosphocytidyl-2-C-methyl-D-erythritol kinase: JET14_01890.
5) 2-Phospho-4-(cytidine 5'-diphospho)-2-C-methyl-D-erythritol <=> 2-C-Methyl-D-erythritol 2,4-cyclodiphosphate. 2-Phospho-4-(cytidine 5'-diphospho)-2-C-methyl-D-erythritol <=> 2-C-Methyl-D-erythritol 2,4-cyclodiphosphate + CMP (R05637, EC 4.6.1.12). Catalysed by 2-C-methyl-D-erythritol 4-phosphate cytidylyltransferase / 2-C-methyl-D-erythritol 2,4-cyclodiphosphate synthase: JET14_09485.
6) 2-C-Methyl-D-erythritol 2,4-cyclodiphosphate <=> 1-Hydroxy-2-methyl-2-butenyl 4-diphosphate. 2-C-Methyl-D-erythritol 2,4-cyclodiphosphate + 2 Reduced ferredoxin <=> 1-Hydroxy-2-methyl-2-butenyl 4-diphosphate + H2O + 2 Oxidized ferredoxin (R08689, EC 1.17.7.1). Catalysed by (E)-4-hydroxy-3-methylbut-2-enyl-diphosphate synthase: ispG (JET14_00475). Alternatively: 1-Hydroxy-2-methyl-2-butenyl 4-diphosphate + H2O + Oxidized flavodoxin <=> 2-C-Methyl-D-erythritol 2,4-cyclodiphosphate + Reduced flavodoxin (R10859, EC 1.17.7.3). Catalysed by (E)-4-hydroxy-3-methylbut-2-enyl-diphosphate synthase: ispG.
7) 1-Hydroxy-2-methyl-2-butenyl 4-diphosphate <=> Isopentenyl diphosphate. 1-Hydroxy-2-methyl-2-butenyl 4-diphosphate + 2 Reduced ferredoxin + 2 H+ <=> Isopentenyl diphosphate + 2 Oxidized ferredoxin + H2O (R05884, EC 1.17.7.4). Catalysed by 4-hydroxy-3-methylbut-2-en-1-yl diphosphate reductase: ispH (JET14_06395).
8) Isopentenyl diphosphate <=> Dimethylallyl diphosphate. Reaction R01123. No gene is listed for this step.

Lysine biosynthesis, DAP aminotransferase pathway, aspartate => lysine (module M00527, partly present):
1) L-Aspartate <=> 4-Phospho-L-aspartate. Reaction R00480 (JET14_01340, JET14_19880), as in step 1 of module M00018.
2) 4-Phospho-L-aspartate <=> L-Aspartate 4-semialdehyde. Reaction R02291 (JET14_01995), as in step 2 of module M00018.
3) L-Aspartate 4-semialdehyde <=> (2S,4S)-4-Hydroxy-2,3,4,5-tetrahydrodipicolinate. L-Aspartate 4-semialdehyde + Pyruvate <=> (2S,4S)-4-Hydroxy-2,3,4,5-tetrahydrodipicolinate + H2O (R10147, EC 4.3.3.7). Catalysed by 4-hydroxy-tetrahydrodipicolinate synthase: JET14_10825, JET14_15975, JET14_16975, dapA (JET14_17005).
4) (2S,4S)-4-Hydroxy-2,3,4,5-tetrahydrodipicolinate <=> 2,3,4,5-Tetrahydrodipicolinate. 2,3,4,5-Tetrahydrodipicolinate + NAD+ + H2O <=> (2S,4S)-4-Hydroxy-2,3,4,5-tetrahydrodipicolinate + NADH + H+ (R04198, EC 1.17.1.8). Catalysed by 4-hydroxy-tetrahydrodipicolinate reductase: JET14_01260. Alternatively: 2,3,4,5-Tetrahydrodipicolinate + NADP+ + H2O <=> (2S,4S)-4-Hydroxy-2,3,4,5-tetrahydrodipicolinate + NADPH + H+ (R04199, EC 1.17.1.8). Catalysed by 4-hydroxy-tetrahydrodipicolinate reductase: JET14_01260.
5) 2,3,4,5-Tetrahydrodipicolinate <=> LL-2,6-Diaminoheptanedioate. Reaction R07613. No gene is listed for this step.
6) LL-2,6-Diaminoheptanedioate <=> meso-2,6-Diaminoheptanedioate (R02735, EC 5.1.1.7). Catalysed by diaminopimelate epimerase: JET14_01420.
7) meso-2,6-Diaminoheptanedioate <=> L-Lysine. meso-2,6-Diaminoheptanedioate <=> L-Lysine + CO2 (R00451, EC 4.1.1.20). Catalysed by diaminopimelate decarboxylase: lysA (JET14_02445).

Ubiquinone biosynthesis, O2-independent, prokaryotes, chorismate (+ polyprenyl-PP) => ubiquinol (module M00989, partly present):
1) Chorismate <=> 4-Hydroxybenzoate. Reaction R01302. No gene is listed for this step.
2) 4-Hydroxybenzoate + all-trans-Polyprenyl diphosphate <=> 4-Hydroxy-3-polyprenylbenzoate. all-trans-Polyprenyl diphosphate + 4-Hydroxybenzoate <=> 4-Hydroxy-3-polyprenylbenzoate + Diphosphate (R05000, EC 2.5.1.39). Catalysed by 4-hydroxybenzoate polyprenyltransferase: JET14_03050.
3) 4-Hydroxy-3-polyprenylbenzoate <=> 2-Polyprenylphenol. 2-Polyprenylphenol + CO2 <=> 4-Hydroxy-3-polyprenylbenzoate (R04985, EC 4.1.1.98). Catalysed by 4-hydroxy-3-polyprenylbenzoate decarboxylase: JET14_16900; flavin prenyltransferase: JET14_04625.
4) 2-Polyprenylphenol <=> 2-Polyprenyl-6-hydroxyphenol. 2-Polyprenylphenol + Prephenate + Acceptor <=> 2-Polyprenyl-6-hydroxyphenol + Phenylpyruvate + CO2 + Reduced acceptor (R13439, EC 1.97.1.15). Catalysed by 2-(all-trans-polyprenyl)phenol 6-hydroxylase (prephenate) UbiU: JET14_16890; 2-(all-trans-polyprenyl)phenol 6-hydroxylase (prephenate) UbiV: JET14_16885.
5) 2-Polyprenyl-6-hydroxyphenol <=> 2-Polyprenyl-6-methoxyphenol. 2-Polyprenyl-6-hydroxyphenol + S-Adenosyl-L-methionine <=> 2-Polyprenyl-6-methoxyphenol + S-Adenosyl-L-homocysteine (R08769, EC 2.1.1.222). Catalysed by 2-polyprenyl-6-hydroxyphenyl methylase / 3-demethylubiquinone-9 3-methyltransferase: ubiG (JET14_19170).
6) 2-Polyprenyl-6-methoxyphenol <=> 2-Methoxy-6-all-trans-polyprenyl-1,4-benzoquinol. 2-Polyprenyl-6-methoxyphenol + Prephenate + Acceptor <=> 2-Methoxy-6-all-trans-polyprenyl-1,4-benzoquinol + Phenylpyruvate + CO2 + Reduced acceptor (R13440, EC 1.97.1.15). Catalysed by 2-(all-trans-polyprenyl)phenol 6-hydroxylase (prephenate) UbiU: JET14_16890; 2-(all-trans-polyprenyl)phenol 6-hydroxylase (prephenate) UbiV: JET14_16885.
7) 2-Methoxy-6-all-trans-polyprenyl-1,4-benzoquinol <=> 5-Methoxy-2-methyl-3-(all-trans-polyprenyl)benzene-1,4-diol. S-Adenosyl-L-methionine + 2-Methoxy-6-all-trans-polyprenyl-1,4-benzoquinol <=> S-Adenosyl-L-homocysteine + 5-Methoxy-2-methyl-3-(all-trans-polyprenyl)benzene-1,4-diol (R09737, EC 2.1.1.201). Catalysed by demethylmenaquinone methyltransferase / 2-methoxy-6-polyprenyl-1,4-benzoquinol methylase: ubiE (JET14_15565).
8) 5-Methoxy-2-methyl-3-(all-trans-polyprenyl)benzene-1,4-diol <=> 3-Demethylubiquinol. 5-Methoxy-2-methyl-3-(all-trans-polyprenyl)benzene-1,4-diol + Prephenate + Acceptor <=> 3-Demethylubiquinol + Phenylpyruvate + CO2 + Reduced acceptor (R13441, EC 1.97.1.15). Catalysed by 2-(all-trans-polyprenyl)phenol 6-hydroxylase (prephenate) UbiU: JET14_16890; 2-(all-trans-polyprenyl)phenol 6-hydroxylase (prephenate) UbiV: JET14_16885.
9) 3-Demethylubiquinol <=> Ubiquinol. S-Adenosyl-L-methionine + 3-Demethylubiquinol <=> S-Adenosyl-L-homocysteine + Ubiquinol (R12657, EC 2.1.1.64). Catalysed by 2-polyprenyl-6-hydroxyphenyl methylase / 3-demethylubiquinone-9 3-methyltransferase: ubiG.

Siroheme biosynthesis, glutamyl-tRNA => siroheme (module M00846, partly present):
1) L-Glutamyl-tRNA(Glu) <=> (S)-4-Amino-5-oxopentanoate. Reaction R04109. No gene is listed for this step.
2) (S)-4-Amino-5-oxopentanoate <=> 5-Aminolevulinate. Reaction R02272. No gene is listed for this step.
3) 5-Aminolevulinate <=> Porphobilinogen. Reaction R00036 (hemB), as in step 4 of module M00121.
4) Porphobilinogen <=> Hydroxymethylbilane. Reaction R00084 (hemC), as in step 5 of module M00121.
5) Hydroxymethylbilane <=> Uroporphyrinogen III. Reaction R03165 (JET14_05100), as in step 6 of module M00121.
6) Uroporphyrinogen III <=> Precorrin 2. 2 S-Adenosyl-L-methionine + Uroporphyrinogen III <=> 2 S-Adenosyl-L-homocysteine + Precorrin 2 (R03194, EC 2.1.1.107). Catalysed by uroporphyrin-III C-methyltransferase / precorrin-2 dehydrogenase / sirohydrochlorin ferrochelatase: cobA (JET14_09400).
7) Precorrin 2 <=> Sirohydrochlorin. Precorrin 2 + NAD+ <=> Sirohydrochlorin + NADH + H+ (R03947, EC 1.3.1.76). Catalysed by uroporphyrin-III C-methyltransferase / precorrin-2 dehydrogenase / sirohydrochlorin ferrochelatase: cobA.
8) Sirohydrochlorin <=> Siroheme. Siroheme + 2 H+ <=> Fe2+ + Sirohydrochlorin (R02864, EC 4.99.1.4). Catalysed by uroporphyrin-III C-methyltransferase / precorrin-2 dehydrogenase / sirohydrochlorin ferrochelatase: cobA.

Ornithine-ammonia cycle (module M00978, partly present):
1) Ammonia <=> L-Glutamine. ATP + L-Glutamate + Ammonia <=> ADP + Orthophosphate + L-Glutamine (R00253, EC 6.3.1.2). Catalysed by glutamine synthetase: JET14_07580, glnA (JET14_09765), JET14_16660.
2) L-Glutamine <=> Carbamoyl phosphate. 2 ATP + L-Glutamine + HCO3- + H2O <=> 2 ADP + Orthophosphate + L-Glutamate + Carbamoyl phosphate (R00575, EC 6.3.5.5). Catalysed by carbamoyl-phosphate synthase large subunit: carB (JET14_14330); carbamoyl-phosphate synthase small subunit: carA (JET14_14300).
3) Carbamoyl phosphate <=> L-Citrulline. Carbamoyl phosphate + L-Ornithine <=> Orthophosphate + L-Citrulline (R01398, EC 2.1.3.3). Catalysed by ornithine carbamoyltransferase: argF (JET14_16845).
4) L-Citrulline <=> N-(L-Arginino)succinate. ATP + L-Citrulline + L-Aspartate <=> AMP + Diphosphate + N-(L-Arginino)succinate (R01954, EC 6.3.4.5). Catalysed by argininosuccinate synthase: JET14_04650.
5) N-(L-Arginino)succinate <=> L-Arginine. N-(L-Arginino)succinate <=> Fumarate + L-Arginine (R01086, EC 4.3.2.1). Catalysed by argininosuccinate lyase: argH (JET14_02435), argH (JET14_07990).
6) L-Arginine <=> CO2 + Ammonia. Reaction R13308. No gene is listed for this step.

Phenylalanine biosynthesis, chorismate => phenylpyruvate => phenylalanine (module M00024, partly present):
1) Chorismate <=> Prephenate (R01715, EC 5.4.99.5). Catalysed by chorismate mutase: JET14_01450.
2) Prephenate <=> Phenylpyruvate. Prephenate <=> Phenylpyruvate + H2O + CO2 (R01373, EC 4.2.1.51). Catalysed by prephenate dehydratase: JET14_16530.
3) Phenylpyruvate <=> L-Phenylalanine. L-Phenylalanine + 2-Oxoglutarate <=> Phenylpyruvate + L-Glutamate (R00694, EC 2.6.1.1, 2.6.1.9). Catalysed by aspartate aminotransferase: JET14_05690; histidinol-phosphate aminotransferase: JET14_02500, JET14_12705.

Trehalose biosynthesis, D-glucose-1P => trehalose (module M00565, partly present):
1) D-Glucose 1-phosphate <=> ADP-glucose. ATP + D-Glucose 1-phosphate <=> Diphosphate + ADP-glucose (R00948, EC 2.7.7.27). Catalysed by glucose-1-phosphate adenylyltransferase: glgC (JET14_06780).
2) ADP-glucose <=> Amylose. ADP-glucose + Amylose <=> ADP + Amylose (R02421, EC 2.4.1.21). Catalysed by starch synthase: glgA (JET14_06775).
3) Amylose <=> Starch (R02110, EC 2.4.1.18). Catalysed by 1,4-alpha-glucan branching enzyme: glgB (JET14_06785).
4) Starch <=> Maltodextrin. Reaction R11261. No gene is listed for this step.
5) Maltodextrin <=> 1-alpha-D-[(1->4)-alpha-D-Glucosyl](n-1)-alpha-D-glucopyranoside. Reaction R01824. No gene is listed for this step.
6) 1-alpha-D-[(1->4)-alpha-D-Glucosyl](n-1)-alpha-D-glucopyranoside <=> alpha,alpha-Trehalose. Reaction R11256. No gene is listed for this step.

C10-C20 isoprenoid biosynthesis, bacteria (module M00364, partly present):
1) Dimethylallyl diphosphate + Isopentenyl diphosphate <=> Geranyl diphosphate. Dimethylallyl diphosphate + Isopentenyl diphosphate <=> Diphosphate + Geranyl diphosphate (R01658, EC 2.5.1.1). Catalysed by farnesyl diphosphate synthase: JET14_19190.
2) Geranyl diphosphate + Isopentenyl diphosphate <=> trans,trans-Farnesyl diphosphate. Geranyl diphosphate + Isopentenyl diphosphate <=> Diphosphate + trans,trans-Farnesyl diphosphate (R02003, EC 2.5.1.10). Catalysed by farnesyl diphosphate synthase: JET14_19190.
3) trans,trans-Farnesyl diphosphate + Isopentenyl diphosphate <=> Geranylgeranyl diphosphate. Reaction R02061. No gene is listed for this step.

Further reactions:
- Geranylgeranyl diphosphate <=> Prephytoene diphosphate. 2 Geranylgeranyl diphosphate <=> Diphosphate + Prephytoene diphosphate (R02065, EC 2.5.1.32). Catalysed by 15-cis-phytoene synthase: JET14_07935.
- Prephytoene diphosphate <=> 15-cis-Phytoene. Prephytoene diphosphate <=> Diphosphate + 15-cis-Phytoene (R04218, EC 2.5.1.32). Catalysed by 15-cis-phytoene synthase: JET14_07935.
- Acetyl-CoA <=> Acetoacetyl-CoA. 2 Acetyl-CoA <=> CoA + Acetoacetyl-CoA (R00238, EC 2.3.1.9). Catalysed by acetyl-CoA C-acetyltransferase: JET14_04815.
- trans-Anhydromevalonate 5-phosphate <=> Isopentenyl phosphate. trans-Anhydromevalonate 5-phosphate <=> Isopentenyl phosphate + CO2 (R12895, EC 4.1.1.126). Catalysed by flavin prenyltransferase: JET14_04625.
- (5S,6S)-6-Amino-5-hydroxycyclohexa-1,3-diene-1-carboxylate <=> (1R,6S)-6-Amino-5-oxocyclohex-2-ene-1-carboxylate (R09707, EC 5.3.3.17). Catalysed by trans-2,3-dihydro-3-hydroxyanthranilate isomerase: JET14_08895.
- 2-Phosphoglycolate <=> Glycolate. 2-Phosphoglycolate + H2O <=> Glycolate + Orthophosphate (R01334, EC 3.1.3.18). Catalysed by phosphoglycolate phosphatase: JET14_10265, JET14_10270, gph (JET14_11735), JET14_22500.
- Glycolate + Oxygen <=> Glyoxylate + Hydrogen peroxide (R00475, EC 1.1.3.15). Catalysed by glycolate dehydrogenase FAD-linked subunit: JET14_14180; glycolate dehydrogenase FAD-binding subunit: glcE (JET14_14185); glycolate dehydrogenase iron-sulfur subunit: glcF (JET14_14195).
- Hydrogen peroxide <=> Oxygen. 2 Hydrogen peroxide <=> Oxygen + 2 H2O (R00009, EC 1.11.1.6). Catalysed by catalase: JET14_14130.
- Glycine <=> L-Serine. 5,10-Methylenetetrahydrofolate + Glycine + H2O <=> Tetrahydrofolate + L-Serine (R00945, EC 2.1.2.1). Catalysed by glycine hydroxymethyltransferase: JET14_05820.
- Hydroxypyruvate <=> D-Glycerate. D-Glycerate + NAD+ <=> Hydroxypyruvate + NADH + H+ (R01388, EC 1.1.1.26, 1.1.1.81). Catalysed by glyoxylate reductase: JET14_19180; glyoxylate/hydroxypyruvate reductase: JET14_01295.
- Hydroxypyruvate <=> D-Glycerate. D-Glycerate + NADP+ <=> Hydroxypyruvate + NADPH + H+ (R01392, EC 1.1.1.79, 1.1.1.81). Catalysed by glyoxylate/hydroxypyruvate reductase: JET14_01295.
- Glycine <=> Ammonia. Glycine + Tetrahydrofolate + NAD+ <=> 5,10-Methylenetetrahydrofolate + Ammonia + CO2 + NADH + H+ (R01221, EC 1.4.1.27). Catalysed by glycine cleavage system P protein (glycine dehydrogenase): gcvP (JET14_10295); dihydrolipoyl dehydrogenase: JET14_05205, lpdA (JET14_09455); glycine cleavage system T protein (aminomethyltransferase): gcvT (JET14_10285); glycine cleavage system H protein: gcvH (JET14_10290).
- Demethylmenaquinol <=> Menaquinol. Demethylmenaquinol + S-Adenosyl-L-methionine <=> Menaquinol + S-Adenosyl-L-homocysteine (R09736, EC 2.1.1.163). Catalysed by demethylmenaquinone methyltransferase / 2-methoxy-6-polyprenyl-1,4-benzoquinol methylase: ubiE.
- 2-Polyprenyl-6-methoxyphenol <=> 2-Methoxy-6-all-trans-polyprenyl-1,4-benzoquinol. 2-Polyprenyl-6-methoxyphenol + Oxygen <=> 2-Methoxy-6-all-trans-polyprenyl-1,4-benzoquinol + H2O (R12658, EC 1.14.13.-). Catalysed by 2-octaprenyl-6-methoxyphenol hydroxylase: JET14_04385, JET14_09685.
- D-Mannose 6-phosphate <=> D-Mannose 1-phosphate (R01818, EC 5.4.2.8). Catalysed by phosphomannomutase: JET14_01920.
- D-Mannose 1-phosphate <=> GDP-mannose. GTP + D-Mannose 1-phosphate <=> Diphosphate + GDP-mannose (R00885, EC 2.7.7.13). Catalysed by mannose-1-phosphate guanylyltransferase: JET14_01925, JET14_03740.
- L-Galactose <=> L-Galactono-1,4-lactone. L-Galactose + NAD+ <=> L-Galactono-1,4-lactone + NADH + H+ (R07675, EC 1.1.1.122). Catalysed by D-threo-aldose 1-dehydrogenase: JET14_22175.
- Glycine <=> 5-Aminolevulinate. Succinyl-CoA + Glycine <=> 5-Aminolevulinate + CoA + CO2 (R00830, EC 2.3.1.37). Catalysed by 5-aminolevulinate synthase: hemA (JET14_15845).
- Anthraniloyl-CoA <=> 2-Methylquinolin-4-ol. Anthraniloyl-CoA + 2 Malonyl-CoA <=> 2-Methylquinolin-4-ol + 3 CO2 + 3 CoA (R12049, EC 2.3.1.-). Catalysed by acyl carrier protein: JET14_09090.
- Indoleglycerol phosphate <=> Indole. Indoleglycerol phosphate <=> Indole + D-Glyceraldehyde 3-phosphate (R02340, EC 4.2.1.20). Catalysed by tryptophan synthase alpha chain: JET14_00150; tryptophan synthase beta chain: trpB.
- L-Methionine <=> S-Adenosyl-L-methionine. Orthophosphate + Diphosphate + S-Adenosyl-L-methionine <=> ATP + L-Methionine + H2O (R00177, EC 2.5.1.6). Catalysed by S-adenosylmethionine synthetase: JET14_13760.
- 2-Dehydropantoate <=> (R)-Pantoate. (R)-Pantoate + NADP+ <=> 2-Dehydropantoate + NADPH + H+ (R02472, EC 1.1.1.169). Catalysed by 2-dehydropantoate 2-reductase: JET14_03025.
- L-Aspartate <=> beta-Alanine. L-Aspartate <=> beta-Alanine + CO2 (R00489, EC 4.1.1.15). Catalysed by glutamate decarboxylase: JET14_00995.
- L-Arogenate <=> L-Tyrosine. L-Arogenate + NAD+ <=> L-Tyrosine + CO2 + NADH + H+ (R00732, EC 1.3.1.43). Catalysed by cyclohexadieny/prephenate dehydrogenase: JET14_02495.
- L-Arogenate <=> L-Phenylalanine. L-Arogenate <=> L-Phenylalanine + H2O + CO2 (R00691, EC 4.2.1.51). Catalysed by prephenate dehydratase: JET14_16530.
- L-Glutamate + L-Cysteine => gamma-L-Glutamyl-L-cysteine. ATP + L-Glutamate + L-Cysteine <=> ADP + Orthophosphate + gamma-L-Glutamyl-L-cysteine (R00894, EC 6.3.2.2). Catalysed by glutamate---cysteine ligase: JET14_14155.
- trans,trans-Farnesyl diphosphate <=> di-trans,poly-cis-Undecaprenyl diphosphate. trans,trans-Farnesyl diphosphate + 8 Isopentenyl diphosphate <=> di-trans,poly-cis-Undecaprenyl diphosphate + 8 Diphosphate (R06447, EC 2.5.1.31). Catalysed by undecaprenyl diphosphate synthase: JET14_11325.
- trans,trans-Farnesyl diphosphate <=> all-trans-Octaprenyl diphosphate. trans,trans-Farnesyl diphosphate + 5 Isopentenyl diphosphate <=> all-trans-Octaprenyl diphosphate + 5 Diphosphate (R09248, EC 2.5.1.90). Catalysed by octaprenyl-diphosphate synthase: JET14_01880.
- Acyl-carrier protein + Malonyl-CoA <=> Malonyl-[acyl-carrier protein]. Malonyl-CoA + Acyl-carrier protein <=> CoA + Malonyl-[acyl-carrier protein] (R01626, EC 2.3.1.39). Catalysed by [acyl-carrier-protein] S-malonyltransferase: fabD (JET14_09080).
